One subsystem of AGORA2 Helicobacter pylori Hp H 44, a genome-scale metabolic model of Helicobacter pylori Hp H 44, version 2.01: 11 reactions and 19 genes.
Reactions are grouped by the subsystem they have in other AGORA2 strains.

reaction | equation | compartment | EC | gene rule | PMID
Amide hydrolase | Amide + H2O ⇌ R total + Ammonium | cytoplasm | - | AYS73_RS04605 | -
cyclic 2,3-diphosphoglycerate synthase | 2,3-bisphosphonato-D-glycerate(5-) + ATP + H+ ⇌ ADP + Cyclic 2,3-bisphospho-D-glycerate + phosphate | cytoplasm | - | AYS73_RS02455 | -
D-Glyceraldehyde 3-phosphate phosphatase | L-arginine + Glyceraldehyde 3-phosphate ⇌ H+ + L-N2-(2-Carboxyethyl)arginine + phosphate | cytoplasm | - | AYS73_RS03445 or WP_000346553.1 | -
Carboxylic Acid Dissociation | CO2 + H2O ⇌ H+ + Bicarbonate | cytoplasm | 4.2.1.1 | AYS73_RS00360 or AYS73_RS06230 or WP_001881360.1 or WP_000387110.1 or WP_001883521.1 | -
S-Adenosyl-L-Methionine:tRNA Guanine N7-Methyltransferase; | tRNA-Containing-N7-Methylguanine + S-Adenosyl-L-homocysteine + H+ ⇌ tRNA-Guanine + S-Adenosyl-L-methionine | cytoplasm | 2.1.1.33 | WP_025444969.1 or WP_000049818.1 or WP_001106935.1 | -
Aminoacyl-tRNA Aminoacylhydrolase | N-Substituted-Aminoacyl-tRNA + H2O → N-Substituted-Amino-Acid + tRNA | cytoplasm | 3.1.1.29 | AYS73_RS02705 | -
alcohol:NAD+ oxidoreductase | 2-Hydroxymethylnaphthalene + NAD+ ⇌ 2-Naphthaldehyde + H+ + NADH | cytoplasm | - | AYS73_RS07235 or AYS73_RS03780 | -
alcohol:NAD+ oxidoreductase | 1-Hydroxymethylnaphthalene + NAD+ ⇌ 1-Naphthaldehyde + H+ + NADH | cytoplasm | - | AYS73_RS07235 or AYS73_RS03780 | -
primary_alcohol:NAD+ oxidoreductase | Primary alcohol + NAD+ ⇌ Aldehyde + H+ + NADH | cytoplasm | - | AYS73_RS03780 or AYS73_RS07235 | -
Peroxidase (Multiple Substrates) | Hydrogen peroxide + methanol → formaldehyde + 2 H2O | cytoplasm | 1.11.1.21, 1.11.1.6, 1.11.1.7 | AYS73_RS05170 or WP_000719592.1 or WP_000247381.1 or AYS73_RS02625 | -
Secondary_alcohol:NAD+ oxidoreductase | Secondary alcohol + NAD+ ⇌ H+ + Ketone + NADH | cytoplasm | - | AYS73_RS03780 or AYS73_RS07235 | -

Genes: AYS73_RS04605, AYS73_RS02455, AYS73_RS03445, WP_000346553.1, AYS73_RS00360, AYS73_RS06230, WP_001881360.1, WP_000387110.1, WP_001883521.1, WP_025444969.1, WP_000049818.1, WP_001106935.1, AYS73_RS02705, AYS73_RS07235, AYS73_RS03780, AYS73_RS05170, WP_000719592.1, WP_000247381.1, AYS73_RS02625

Subsystem: Miscellaneous